Cardiolipin Biosynthesis CL(22:6(4Z,7Z,10Z,13Z,16Z,19Z)/14:0/20:2(11Z,14Z)/18:4(6Z,9Z,12Z,15Z)) (SMP0230041)

Organism: Homo sapiens
Category: Metabolite Pathway / Metabolic

Summary:
Cardiolipin (CL) is an important component of the inner mitochondrial membrane where it constitutes about 20% of the total lipid composition. It is essential for the optimal function of numerous enzymes that are involved in mitochondrial energy metabolism (Wikipedia). Cardiolipin biosynthesis occurs mainly in the mitochondria, but there also exists an alternative synthesis route for CDP-diacylglycerol that takes place in the endoplasmic reticulum. This second route may supplement this pathway. All membrane-localized enzymes are coloured dark green in the image. First, dihydroxyacetone phosphate (or glycerone phosphate) from glycolysis is used by the cytosolic enzyme glycerol-3-phosphate dehydrogenase [NAD(+)] to synthesize sn-glycerol 3-phosphate. Second, the mitochondrial outer membrane enzyme glycerol-3-phosphate acyltransferase esterifies an acyl-group to the sn-1 position of sn-glycerol 3-phosphate to form 1-acyl-sn-glycerol 3-phosphate (lysophosphatidic acid or LPA). Third, the enzyme 1-acyl-sn-glycerol-3-phosphate acyltransferase converts LPA into phosphatidic acid (PA or 1,2-diacyl-sn-glycerol 3-phosphate) by esterifying an acyl-group to the sn-2 position of the glycerol backbone. PA is then transferred to the inner mitochondrial membrane to continue cardiolipin synthesis. Fourth, magnesium-dependent phosphatidate cytidylyltransferase catalyzes the conversion of PA into CDP-diacylglycerol. Fifth, CDP-diacylglycerol--glycerol-3-phosphate 3-phosphatidyltransferase synthesizes phosphatidylglycerophosphate (PGP). Sixth, phosphatidylglycerophosphatase and protein-tyrosine phosphatase dephosphorylates PGP to form phosphatidylglycerol (PG). Last, cardiolipin synthase catalyzes the synthesis of cardiolipin by transferring a phosphatidyl group from a second CDP-diacylglycerol to PG. It requires a divalent metal cation cofactor.

Proteins:
Glycerol-3-phosphate dehydrogenase [NAD(+)], cytoplasmic (GPD1, P21695); 1-Acyl-sn-glycerol-3-phosphate acyltransferase epsilon (AGPAT5, Q9NUQ2); Phosphatidate cytidylyltransferase 2 (CDS2, O95674); CDP-diacylglycerol--glycerol-3-phosphate 3-phosphatidyltransferase, mitochondrial (PGS1, Q32NB8); Phosphatidylglycerophosphatase and protein-tyrosine phosphatase 1 (PTPMT1, Q8WUK0); Cardiolipin synthase (CRLS1, Q9UJA2)

Metabolites:
Cytidine monophosphate; Cytidine triphosphate; Dihydroxyacetone phosphate; Docosahexaenoyl-CoA; Glycerol 3-phosphate; LysoPA(22:6(4Z,7Z,10Z,13Z,16Z,19Z)/0:0); NAD; NADH; PA(22:6(4Z,7Z,10Z,13Z,16Z,19Z)/14:0); PG(16:0/16:0); Tetradecanoyl-CoA 

Reactions among these elements:
1. Dihydroxyacetone phosphate + NADH => Glycerol 3-phosphate + NAD; enzyme: Glycerol-3-phosphate dehydrogenase [NAD(+)], cytoplasmic (GPD1)
2. Docosahexaenoyl-CoA + Glycerol 3-phosphate => Coenzyme A + LysoPA(22:6(4Z,7Z,10Z,13Z,16Z,19Z)/0:0); enzyme: Glycerol-3-phosphate acyltransferase (GPAM)

References:
PMID 16678169, PMID 21173190, PMID 22409430, PMID 16460752, PMID 24549054, PMID 7772607, PMID 14702039, PMID 17974005